Gut microbiome atlas model msp_0105: Fatty acid biosynthesis
Organism: Ruminococcus sp. CAG:177 (metagenomic species pangenome msp_0105)
24 reactions.
The model file names no subsystems; reactions are grouped by the subsystem or pathway that their identifiers have in BiGG, VMH, KEGG or MetaCyc, so a group may be only a fragment of its pathway.

reaction | equation | compartment | EC | gene rule | PMID
rxn00533: Acetyl-CoA:carbon-dioxide ligase (ADP-forming) | ATP + Acetyl-CoA + H2CO3 <=> ADP + Phosphate + H+ + Malonyl-CoA | cytosol | 6.4.1.2 | - | -
rxn00947: Palmitate:CoA ligase (AMP-forming) | ATP + CoA + H+ + Palmitate => PPi + AMP + Palmitoyl-CoA | cytosol | 6.2.1.3 | - | -
rxn05339: (3R)-3-Hydroxybutanoyl-[acyl-carrier protein]:NADP+ oxidoreductase | NADP + (R)-3-Hydroxybutanoyl-[acyl-carrier protein] <=> NADPH + H+ + Acetoacetyl-ACP | cytosol | 1.1.1.100, 2.3.1.85, 2.3.1.86 | - | -
rxn05347: Acyl-[acyl-carrier-protein]:malonyl-[acyl-carrier-protein] | H+ + Malonyl-acyl-carrierprotein- + Acetyl-ACP => CO2 + Acetoacetyl-ACP + ACP | cytosol | 2.3.1.41, 2.3.1.85, 2.3.1.86, 2.3.1.179, 2.3.1.180 | - | -
rxn05351: Tetradecanoyl-[acyl-carrier protein]:malonyl-CoA | NADPH + H+ + (2E)-Tetradecenoyl-[acp] => NADP + Myristoyl-ACP | cytosol | 1.3.1.10, 2.3.1.85 | - | -
rxn05344: Tetradecanoyl-[acyl-carrier protein]:malonyl-[acyl-carrier-protein] | H+ + Myristoyl-ACP + Malonyl-acyl-carrierprotein- => CO2 + 3-oxohexadecanoyl-acp + ACP | cytosol | 2.3.1.41, 2.3.1.85, 2.3.1.86, 2.3.1.179, 2.3.1.180 | - | -
rxn05336: (3R)-3-Hydroxypalmitoyl-[acyl-carrier-protein]:NADP+ oxidoreductase | NADPH + H+ + 3-oxohexadecanoyl-acp => NADP + R-3-hydroxypalmitoyl-acyl-carrierprotein- | cytosol | 1.1.1.100, 2.3.1.85, 2.3.1.86 | - | -
rxn05352: Octanoyl-[acyl-carrier protein]:malonyl-CoA | NADPH + H+ + (2E)-Octenoyl-[acp] => NADP + Octanoyl-ACP | cytosol | 1.3.1.10, 2.3.1.85 | - | -
rxn05343: Octanoyl-[acyl-carrier protein]:malonyl-[acyl-carrier-protein] | H+ + Octanoyl-ACP + Malonyl-acyl-carrierprotein- => CO2 + 3-oxodecanoyl-acp + ACP | cytosol | 2.3.1.41, 2.3.1.85, 2.3.1.86, 2.3.1.179, 2.3.1.180 | - | -
rxn05338: (3R)-3-Hydroxydecanoyl-[acyl-carrier-protein]:NADP+ oxidoreductase | NADPH + H+ + 3-oxodecanoyl-acp => NADP + (R)-3-Hydroxydecanoyl-[acyl-carrier protein] | cytosol | 1.1.1.100, 2.3.1.85, 2.3.1.86 | - | -
rxn05353: Butyryl-[acyl-carrier protein]:malonyl-CoA | NADPH + H+ + But-2-enoyl-[acyl-carrier protein] => NADP + Butyryl-ACP | cytosol | 1.3.1.10 | - | -
rxn05346: butyryl-[acyl-carrier protein]:malonyl-[acyl-carrier-protein] | H+ + Butyryl-ACP + Malonyl-acyl-carrierprotein- => CO2 + 3-Oxohexanoyl-[acp] + ACP | cytosol | 2.3.1.41, 2.3.1.85, 2.3.1.86, 2.3.1.179, 2.3.1.180 | - | -
rxn05337: (3R)-3-Hydroxyhexanoyl-[acyl-carrier-protein]:NADP+ oxidoreductase | NADPH + H+ + 3-Oxohexanoyl-[acp] => NADP + D-3-Hydroxyhexanoyl-[acp] | cytosol | 1.1.1.100, 2.3.1.85, 2.3.1.86 | - | -
rxn05354: Hexadecanoyl-[acyl-carrier protein:malonyl-CoA | NADPH + H+ + (2E)-Hexadecenoyl-[acp] => NADP + hexadecanoyl-acp | cytosol | 1.3.1.10, 2.3.1.85 | - | -
rxn05355: Dodecanoyl-[acyl-carrier protein]: malonyl-CoA | NADPH + H+ + (2E)-Dodecenoyl-[acp] => NADP + Dodecanoyl-ACP | cytosol | 1.3.1.10, 2.3.1.85 | - | -
rxn05345: dodecanoyl-[acyl-carrier-protein]:malonyl-[acyl-carrier-protein] | H+ + Dodecanoyl-ACP + Malonyl-acyl-carrierprotein- => CO2 + 3-oxotetradecanoyl-acp + ACP | cytosol | 2.3.1.41, 2.3.1.85, 2.3.1.86, 2.3.1.179, 2.3.1.180 | - | -
rxn05342: (3R)-3-Hydroxytetradecanoyl-[acyl-carrier-protein]:NADP+ | NADPH + H+ + 3-oxotetradecanoyl-acp => NADP + HMA | cytosol | 1.1.1.100, 2.3.1.85, 2.3.1.86 | - | -
rxn05356: Decanoyl-[acyl-carrier protein]:malonyl-CoA | NADPH + H+ + (2E)-Decenoyl-[acp] => NADP + Decanoyl-ACP | cytosol | 1.3.1.10, 2.3.1.85 | - | -
rxn05348: Decanoyl-[acyl-carrier protein]:malonyl-[acyl-carrier-protein] | H+ + Decanoyl-ACP + Malonyl-acyl-carrierprotein- => CO2 + 3-oxododecanoyl-acp + ACP | cytosol | 2.3.1.41, 2.3.1.85, 2.3.1.86, 2.3.1.179, 2.3.1.180 | - | -
rxn05340: (3R)-3-Hydroxydodecanoyl-[acyl-carrier-protein]:NADP+ oxidoreductase | NADPH + H+ + 3-oxododecanoyl-acp => NADP + D-3-Hydroxydodecanoyl-[acp] | cytosol | 1.1.1.100, 2.3.1.85, 2.3.1.86 | - | -
rxn05357: Hexanoyl-[acyl-carrier protein]:oxoacyl- and enoyl-reducing and | NADPH + H+ + (2E)-Hexenoyl-[acp] => NADP + Hexanoyl-ACP | cytosol | 1.3.1.10, 2.3.1.85 | - | -
rxn05350: hexanoyl-[acyl-carrier protein]:malonyl-[acyl-carrier-protein] | H+ + Hexanoyl-ACP + Malonyl-acyl-carrierprotein- => CO2 + 3-oxooctanoyl-acp + ACP | cytosol | 2.3.1.41, 2.3.1.85, 2.3.1.86, 2.3.1.179, 2.3.1.180 | - | -
rxn05341: (3R)-3-Hydroxyoctanoyl-[acyl-carrier-protein]:NADP+ oxidoreductase | NADPH + H+ + 3-oxooctanoyl-acp => NADP + (R)-3-Hydroxyoctanoyl-[acyl-carrier protein] | cytosol | 1.1.1.100, 2.3.1.85, 2.3.1.86 | - | -
rxn07577: 3oxoacyl-acp reductase (c18:0) | NADPH + H+ + 3-Oxostearoyl-[acp] => NADP + 3-Hydroxystearoyl-[acp] | cytosol | 1.1.1.100 | - | -